CoA synthesis in Enterococcus faecium UAA1007
Subsystem of AGORA2 Enterococcus faecium UAA1007, a genome-scale metabolic model of Enterococcus faecium UAA1007, version 2.01. It holds 9 reactions and 11 genes.

1. acyl-carrier protein synthase, EC 2.7.8.7
   apoprotein + Coenzyme A → acyl carrier protein + proton + adenosine 3,5-bismonophosphate(4-)  (cytosol)
   Genes: U9M_RS06295

2. 2-dehydropantoate 2-reductase, EC 1.1.1.169
   2-Dehydropantoate + proton + Nicotinamide adenine dinucleotide phosphate - reduced → Nicotinamide adenine dinucleotide phosphate + (R)-Pantoate  (cytosol)
   Genes: 1158545.3.1936.peg or 1158545.3.2340.peg or 1158545.3.296.peg

3. Pantothenate Kinase, EC 2.7.1.33
   ATP + (R)-Pantothenate → D-4-Phosphopantothenate + ADP + proton  (cytosol)
   Genes: 1158545.3.81_7.peg

4. Phosphopantothenate-Cysteine Ligase, EC 6.3.2.-, 6.3.2.5
   D-4-Phosphopantothenate + ATP + L-cysteine → N-((R)-4-Phosphopantothenoyl)-L-cysteine + AMP + proton + Diphosphate  (cytosol)
   Genes: U9M_RS16380 or U9M_RS16385

5. Phosphopantothenoylcysteine Decarboxylase, EC 4.1.1.36
   N-((R)-4-Phosphopantothenoyl)-L-cysteine + proton → Carbon dioxide + Pantetheine 4-phosphate  (cytosol)
   Genes: 1158545.3.2300.peg

6. Phosphopantetheine Adenylyltransferase (Ec 2.7.7.3)
   ATP + proton + Pantetheine 4-phosphate → Dephospho-CoA + Diphosphate  (cytosol)
   Genes: 1158545.3.1207_15.peg

7. Dephospho Coenzyme A Kinase, EC 2.7.1.24
   ATP + Dephospho-CoA → ADP + Coenzyme A + proton  (cytosol)
   Genes: 1158545.3.881_12.peg

8. ATP:Pantothenate 4-Phosphotransferase, EC 2.7.1.33
   ATP + pantetheine ⇌ ADP + proton + Pantetheine 4-phosphate  (cytosol)
   Genes: 1158545.3.81_7.peg

9. (R)-4-Phosphopantothenate:L-Cysteine Ligase Ec:6.3.2.5
   D-4-Phosphopantothenate + CTP + L-cysteine → N-((R)-4-Phosphopantothenoyl)-L-cysteine + CMP + proton + Diphosphate  (cytosol)
   Genes: 1158545.3.2299.peg

Genes: U9M_RS06295, 1158545.3.881_12.peg, 1158545.3.1936.peg, 1158545.3.2340.peg, 1158545.3.296.peg, 1158545.3.81_7.peg, 1158545.3.2300.peg, U9M_RS16380, U9M_RS16385, 1158545.3.1207_15.peg, 1158545.3.2299.peg